Path2Models BMID000000141229: Valine, leucine and isoleucine biosynthesis
Organism: Xylella fastidiosa (strain M12)
24 reactions and 19 genes.
The model assigns no subsystems; reactions are grouped by the KEGG pathway of their KEGG reaction, so a group may be only a fragment of its pathway. Arrows are two-way because the pipeline did not curate directions.

1. R03898 (MNXR15483_i), EC 4.2.1.35
   H2O + citraconate(2-) <-> D-erythro-3-methylmalate(2-)  (intracellular)
   Genes: Xfasm12_1541 or Xfasm12_1542
   KEGG R03898

2. (2R,3S)-3-methylmalate:NAD+ oxidoreductase (MNXR14719_i), EC 1.1.1.85, 1.1.1.n5
   NADH(2-) + CO(2) + 2-oxobutanoate <-> D-erythro-3-methylmalate(2-) + NAD(+)  (intracellular)
   Genes: Xfasm12_1539
   KEGG R00994

3. 3-Isopropylmalate:NAD+ oxidoreductase (MNXR3132_i), EC 1.1.1.85
   H(+) + NADH(2-) + (2S)-2-isopropyl-3-oxosuccinate(2-) <-> NAD(+) + (2R,3S)-3-isopropylmalate(2-)  (intracellular)
   Genes: Xfasm12_1539 or MetaCyc_GH0D_1573_MONOMER
   KEGG R04426

4. 3-Isopropylmalate hydro-lyase (MNXR3133_i), EC 4.2.1.33
   (2R,3S)-3-isopropylmalate(2-) <-> 2-isopropylmaleate(2-) + H2O  (intracellular)
   Genes: Xfasm12_1541 or Xfasm12_1542 or MetaCyc_GH0D_1576_MONOMER or MetaCyc_GH0D_1575_MONOMER
   KEGG R04001

5. 2-Isopropylmalate hydro-lyase (MNXR3134_i), EC 4.2.1.33
   (2S)-2-isopropylmalate(2-) <-> 2-isopropylmaleate(2-) + H2O  (intracellular)
   Genes: Xfasm12_1541 or Xfasm12_1542 or MetaCyc_GH0D_1575_MONOMER
   KEGG R03968

6. L-leucine:NAD+ oxidoreductase (deaminating) (MNXR5732_i), EC 1.4.1.9
   H(+) + NADH(2-) + NH4(+) + 4-methyl-2-oxopentanoate <-> L-leucine zwitterion + H2O + NAD(+)  (intracellular)
   Genes: Xfasm12_0975
   KEGG R01088

7. L-Leucine:2-oxoglutarate aminotransferase (MNXR31792_i), EC 2.6.1.42, 2.6.1.6, 2.6.1.67
   4-methyl-2-oxopentanoate + L-glutamate <-> L-leucine zwitterion + 2-oxoglutarate  (intracellular)
   Genes: Xfasm12_0975 or MetaCyc_GH0D_1003_MONOMER
   KEGG R01090

8. L-Valine:2-oxoglutarate aminotransferase (MNXR32586_i), EC 2.6.1.42, 2.6.1.6
   3-methyl-2-oxobutanoate + L-glutamate <-> L-valine zwitterion + 2-oxoglutarate  (intracellular)
   Genes: Xfasm12_0975 or Xfasm12_1565 or MetaCyc_GH0D_1003_MONOMER
   KEGG R01214

9. L-Isoleucine:2-oxoglutarate aminotransferase (MNXR31743_i), EC 2.6.1.42, 2.6.1.67
   2-oxoglutarate + L-isoleucine zwitterion <-> (S)-3-methyl-2-oxovalerate + L-glutamate  (intracellular)
   Genes: Xfasm12_0975 or MetaCyc_GH0D_1003_MONOMER
   KEGG R02199

10. (R)-2,3-Dihydroxy-3-methylpentanoate hydro-lyase (MNXR1536_i), EC 4.2.1.9
   H2O + (S)-3-methyl-2-oxovalerate <-> (2R,3R)-2,3-dihydroxy-3-methylpentanoate  (intracellular)
   Genes: Xfasm12_0079 or MetaCyc_GH0D_86_MONOMER
   KEGG R05070

11. (R)-2,3-Dihydroxy-3-methylpentanoate:NADP+ oxidoreductase (isomerizing) (MNXR15892_i), EC 1.1.1.86
   H(+) + (R)-3-hydroxy-3-methyl-2-oxopentanoate + NADPH <-> (2R,3R)-2,3-dihydroxy-3-methylpentanoate + NADP(+)  (intracellular)
   Genes: Xfasm12_1201
   KEGG R05068

12. (R)-2,3-Dihydroxy-3-methylbutanoate:NADP+ oxidoreductase (isomerizing) (MNXR15675_i), EC 1.1.1.86
   H(+) + 3-hydroxy-3-methyl-2-oxobutanoate + NADPH <-> NADP(+) + 2,3-dihydroxy-3-methylbutanoate  (intracellular)
   Genes: Xfasm12_1201
   KEGG R04440

13. 2,3-Dihydroxy-3-methylbutanoate hydro-lyase (MNXR1535_i), EC 4.2.1.9
   2,3-dihydroxy-3-methylbutanoate <-> H2O + 3-methyl-2-oxobutanoate  (intracellular)
   Genes: Xfasm12_0079 or MetaCyc_GH0D_86_MONOMER
   KEGG R01209, R04441

14. acetyl-CoA:3-methyl-2-oxobutanoate C-acetyltransferase (thioester-hydrolysing, carboxymethyl-forming) (MNXR3135_i), EC 2.3.3.13, 4.1.3.12
   H2O + acetyl-CoA(4-) + 3-methyl-2-oxobutanoate <-> H(+) + CoA + (2S)-2-isopropylmalate(2-)  (intracellular)
   Genes: Xfasm12_1205 or MetaCyc_GH0D_1235_MONOMER
   KEGG R01213

15. L-Valine:pyruvate aminotransferase (MNXR5342_i), EC 2.6.1.66
   3-methyl-2-oxobutanoate + L-alanine zwitterion <-> L-valine zwitterion + pyruvate  (intracellular)
   Genes: Xfasm12_1565 or Xfasm12_0975
   KEGG R01215

16. pyruvate:2-oxobutanoate acetaldehydetransferase (decarboxylating) (MNXR385_i), EC 2.2.1.6, 4.1.3.18
   H(+) + 2-oxobutanoate + pyruvate <-> (S)-2-hydroxy-2-ethyl-3-oxobutanoate + CO(2)  (intracellular)
   Genes: Xfasm12_1202 or Xfasm12_1203 or MetaCyc_GH0D_1232_MONOMER
   KEGG R08648

17. (S)-2-Aceto-2-hydroxybutanoate:NADP+ oxidoreductase (isomerizing) (MNXR15893_i), EC 1.1.1.86, 5.4.99.3
   (S)-2-hydroxy-2-ethyl-3-oxobutanoate <-> (R)-3-hydroxy-3-methyl-2-oxopentanoate  (intracellular)
   Genes: Xfasm12_1201
   KEGG R05069

18. pyruvate:pyruvate acetaldehydetransferase (decarboxylating) (MNXR392_i), EC 2.2.1.6, 4.1.3.18
   H(+) + 2 pyruvate <-> CO(2) + 2-acetyllactate  (intracellular)
   Genes: Xfasm12_1202 or Xfasm12_1203 or MetaCyc_GH0D_1232_MONOMER
   KEGG R00006, R00226

19. 2-Acetolactate methylmutase (MNXR6714_i), EC 1.1.1.86, 5.4.99.3
   3-hydroxy-3-methyl-2-oxobutanoate <-> 2-acetyllactate  (intracellular)
   Genes: Xfasm12_1201
   KEGG R03052, R05071

20. R01652 (MNXR3962_i), EC 1.1.1.85
   H(+) + (2S)-2-isopropyl-3-oxosuccinate(2-) <-> CO(2) + 4-methyl-2-oxopentanoate  (intracellular)
   Genes: Xfasm12_1539
   KEGG R01652

21. L-Valine:NAD+ oxidoreductase(deaminating) (MNXR14818_i), EC 1.4.1.23, 1.4.1.9
   H(+) + NADH(2-) + NH4(+) + 3-methyl-2-oxobutanoate <-> L-valine zwitterion + H2O + NAD(+)  (intracellular)
   Genes: Xfasm12_0975 or Xfasm12_1565
   KEGG R01434

22. L-Isoleucine:NAD+ oxidoreductase(deaminating) (MNXR14982_i), EC 1.4.1.9
   H2O + L-isoleucine zwitterion + NAD(+) <-> H(+) + NADH(2-) + NH4(+) + (S)-3-methyl-2-oxovalerate  (intracellular)
   Genes: Xfasm12_0975
   KEGG R02196

23. L-threonine ammonia-lyase (2-oxobutanoate-forming) (MNXR5058_i), EC 4.3.1.19
   NH4(+) + 2-oxobutanoate <-> L-threonine zwitterion  (intracellular)
   Genes: Xfasm12_1204 or MetaCyc_GH0D_1234_MONOMER
   KEGG R00996

24. (R)-2-Methylmalate hydro-lyase (MNXR7636_i), EC 4.2.1.35
   H2O + citraconate(2-) <-> D-citramalate(2-)  (intracellular)
   Genes: Xfasm12_1541 or Xfasm12_1542
   KEGG R03896

Genes: Xfasm12_1204, MetaCyc_GH0D_1234_MONOMER, Xfasm12_0975, Xfasm12_1565, MetaCyc_GH0D_1003_MONOMER, Xfasm12_1541, Xfasm12_1542, Xfasm12_1539, Xfasm12_1201, MetaCyc_GH0D_1575_MONOMER, MetaCyc_GH0D_1573_MONOMER, MetaCyc_GH0D_1576_MONOMER, Xfasm12_1205, MetaCyc_GH0D_1235_MONOMER, Xfasm12_0079, MetaCyc_GH0D_86_MONOMER, Xfasm12_1202, Xfasm12_1203, MetaCyc_GH0D_1232_MONOMER